Ribosome - Dehalobacter sp. DCA
KEGG pathway ded03010
Organism: Dehalobacter sp. DCA (Prokaryotes > Bacteria > Clostridia > Dehalobacter)
Derived from the reference map by orthology, which does not show that the pathway is active here.
Class: Genetic Information Processing > Translation

Genes:
- DHBDCA_p2088: SSU ribosomal protein S2p (SAe) [K02967]
- rpsC (DHBDCA_p1881): SSU ribosomal protein S3p (S3e) [K02982]
- rpsD (DHBDCA_p1862): SSU ribosomal protein S4p (S9e) [K02986]
- rpsE (DHBDCA_p1870): SSU ribosomal protein S5p (S2e) [K02988]
- DHBDCA_p2963: SSU ribosomal protein S6p [K02990]
- rpsG (DHBDCA_p1891): SSU ribosomal protein S7p (S5e) [K02992]
- rpsH (DHBDCA_p1873): SSU ribosomal protein S8p (S15Ae) [K02994]
- rpsI (DHBDCA_p1857): SSU ribosomal protein S9p (S16e) [K02996]
- rpsJ (DHBDCA_p1888): SSU ribosomal protein S10p (S20e) [K02946]
- rpsK (DHBDCA_p1863): SSU ribosomal protein S11p (S14e) [K02948]
- rpsL (DHBDCA_p1892): SSU ribosomal protein S12p (S23e) [K02950]
- rpsM (DHBDCA_p1864): SSU ribosomal protein S13p (S18e) [K02952]
- rpsZ (DHBDCA_p1874): SSU ribosomal protein S14p (S29e) [K02954]
- rpsO (DHBDCA_p2065): SSU ribosomal protein S15p (S13e) [K02956]
- rpsP (DHBDCA_p2138): SSU ribosomal protein S16p [K02959]
- rpsQ (DHBDCA_p1878): SSU ribosomal protein S17p (S11e) [K02961]
- DHBDCA_p2961: SSU ribosomal protein S18p [K02963]
- rpsS (DHBDCA_p1883): SSU ribosomal protein S19p (S15e) [K02965]
- DHBDCA_p2572: SSU ribosomal protein S20p [K02968]
- rpsU (DHBDCA_p2549): SSU ribosomal protein S21p [K02970]
- rplA (DHBDCA_p1898): LSU ribosomal protein L1p (L10Ae) [K02863]
- rplB (DHBDCA_p1884): LSU ribosomal protein L2p (L8e) [K02886]
- rplC (DHBDCA_p1887): LSU ribosomal protein L3p (L3e) [K02906]
- rplD (DHBDCA_p1886): LSU ribosomal protein L4p (L1e) [K02926]
- rplE (DHBDCA_p1875): LSU ribosomal protein L5p (L11e) [K02931]
- rplF (DHBDCA_p1872): LSU ribosomal protein L6p (L9e) [K02933]
- rplL (DHBDCA_p1896): LSU ribosomal protein L7/L12 (P1/P2) [K02935]
- DHBDCA_p2958: LSU ribosomal protein L9p [K02939]
- rplJ (DHBDCA_p1897): LSU ribosomal protein L10p (P0) [K02864]
- rplK (DHBDCA_p1899): LSU ribosomal protein L11p (L12e) [K02867]
- rplM (DHBDCA_p1858): LSU ribosomal protein L13p (L13Ae) [K02871]
- rplN (DHBDCA_p1877): LSU ribosomal protein L14p (L23e) [K02874]
- rplO (DHBDCA_p1869): LSU ribosomal protein L15p (L27Ae) [K02876]
- rplP (DHBDCA_p1880): LSU ribosomal protein L16p (L10e) [K02878]
- rplQ (DHBDCA_p1860): LSU ribosomal protein L17p [K02879]
- rplR (DHBDCA_p1871): LSU ribosomal protein L18p (L5e) [K02881]
- DHBDCA_p2131: LSU ribosomal protein L19p [K02884]
- rplT (DHBDCA_p1976): LSU ribosomal protein L20p [K02887]
- rplU (DHBDCA_p2590): LSU ribosomal protein L21p [K02888]
- rplV (DHBDCA_p1882): LSU ribosomal protein L22p (L17e) [K02890]
- rplW (DHBDCA_p1885): LSU ribosomal protein L23p (L23Ae) [K02892]
- rplX (DHBDCA_p1876): LSU ribosomal protein L24p (L26e) [K02895]
- rpmA (DHBDCA_p2589): LSU ribosomal protein L27p [K02899]
- DHBDCA_p2166: LSU ribosomal protein L28p [K02902]
- rpmC (DHBDCA_p1879): LSU ribosomal protein L29p (L35e) [K02904]
- DHBDCA_p2150: LSU ribosomal protein L32p [K02911]
- rpmG (DHBDCA_p1902): LSU ribosomal protein L33p [K02913]
- rpmI (DHBDCA_p1977): LSU ribosomal protein L35p [K02916]
- DHBDCA_p1893: Firmicutes ribosomal L7Ae family protein [K07590]
- DHBDCA_r33: 16S ribosomal RNA [K01977]
- DHBDCA_r22: 16S ribosomal RNA [K01977]
- DHBDCA_r5: 16S ribosomal RNA [K01977]
- DHBDCA_r19: 23S ribosomal RNA [K01980]
- DHBDCA_r6: 23S ribosomal RNA [K01980]
- DHBDCA_r31: 23S ribosomal RNA [K01980]
- DHBDCA_r18: 5S ribosomal RNA [K01985]
- DHBDCA_r7: 5S ribosomal RNA [K01985]
- DHBDCA_r30: 5S ribosomal RNA [K01985]
